Organism: Alistipes indistinctus YIT 12060
Category: Metabolite Pathway / Metabolic
Propagated by homology from SMP0001049

Description
Phospholipids are membrane components in E. coli. The major phospholipids of E. coli are phosphatidylethanolamine, phosphatidylglycerol, and cardiolipin. All phospholipids contain sn-glycerol-3-phosphate esterified with fatty acids at the sn-1 and sn-2 positions. The reaction starts from a glycerone phosphate (dihydroxyacetone phosphate) produced in glycolysis. The glycerone phosphate is transformed into an sn-glycerol 3-phosphate (glycerol 3 phosphate) by NADPH-driven glycerol-3-phosphate dehydrogenase. sn-Glycerol 3-phosphate is transformed to a 1-acyl-sn-glycerol 3-phosphate (lysophosphatidic acid). This can be achieved by an sn-glycerol-3-phosphate acyltransferase that interacts either with a long-chain acyl-CoA or with an acyl-[acp]. The 1-acyl-sn-glycerol 3-phosphate is transformed into a 1,2-diacyl-sn-glycerol 3-phosphate (phosphatidic acid) through a 1-acylglycerol-3-phosphate O-acyltransferase. This compound is then converted into a CPD-diacylglycerol through a CTP phosphatidate cytididyltransferase. CPD-diacylglycerol can be transformed either into an L-1-phosphatidylserine or an L-1-phosphatidylglycerol-phosphate through a phosphatidylserine synthase or a phosphatidylglycerophosphate synthase, respectively. The L-1-phosphatidylserine transforms into L-1-phosphatidylethanolamine through a phosphatidylserine decarboxylase. On the other hand, L-1-phosphatidylglycerol-phosphate gets transformed into an L-1-phosphatidyl-glycerol through a phosphatidylglycerophosphatase. These 2 products combine to produce a cardiolipin and an ethanolamine. The L-1 phosphatidyl-glycerol can also interact with cardiolipin synthase resulting in a glycerol and a cardiolipin.

Pathway: Phospholipid Biosynthesis CL(14:0/16:0/14:0/18:1(9Z)) (SMP0655335)